blankName (saracardoso/Metabolic_Models): Glycosphingolipid biosynthesis-ganglio series
Organism: Homo sapiens
32 reactions and 24 genes.

1. MAR00815, EC 2.4.1.92
   LacCer pool + UDP-N-acetyl-D-galactosamine => GA2 + H+ + UDP  (cytosol)
   Genes: B4GALNT1
   KEGG R05938; MetaNetX MNXR108205

2. MAR00816, EC 2.4.1.62
   GA2 + UDP-galactose => GA1 + H+ + UDP  (cytosol)
   Genes: B3GALT4
   KEGG R05956; MetaNetX MNXR109323

3. MAR00817, EC 2.4.99.4
   CMP-N-acetylneuraminate + GA1 => CMP + GM1b + H+  (cytosol)
   Genes: ST3GAL1 or ST3GAL4 or ST3GAL2
   KEGG R05957; MetaNetX MNXR109963 Closed in the default model.

4. MAR00822, EC 2.4.99.-
   CMP-N-acetylneuraminate + GM1b => CMP + GD1c + H+  (cytosol)
   Genes: ST8SIA5
   KEGG R05958; MetaNetX MNXR104587 Closed in the default model.

5. MAR00823, EC 2.4.99.-, 2.4.99.7
   CMP-N-acetylneuraminate + GM1b => CMP + GD1a + H+  (cytosol)
   Genes: ST6GALNAC5 or ST6GALNAC4 or ST6GALNAC6 or ST6GALNAC3
   KEGG R05959; MetaNetX MNXR109964 Closed in the default model.

6. MAR00838, EC 3.2.1.18
   GD1a + H2O => GM1 + N-acetylneuraminate  (cytosol)
   Genes: NEU2 or NEU3 or NEU4 or NEU1
   KEGG R06253; MetaNetX MNXR109025 Closed in the default model.

7. MAR00830, EC 3.2.1.23
   GM1 + H2O => galactose + GM2  (cytosol)
   Genes: LCT and GLB1L and GLB1 and TMPPE
   KEGG R06010; MetaNetX MNXR109012, MNXR124157

8. MAR00828, EC 3.2.1.52
   GM2 + H2O => GM3 + N-acetylgalactosamine  (cytosol)
   Genes: HEXB or HEXD or HEXA
   KEGG R06004; MetaNetX MNXR108983

9. MAR00825, EC 3.2.1.18
   GM3 + H2O => LacCer pool + N-acetylneuraminate  (cytosol)
   Genes: NEU2 or NEU3 or NEU4 or NEU1
   KEGG R05999; MetaNetX MNXR108206

10. MAR00824, EC 2.4.99.9
   CMP-N-acetylneuraminate + LacCer pool => CMP + GM3 + H+  (cytosol)
   Genes: ST3GAL5
   KEGG R05937; MetaNetX MNXR108203

11. MAR00827, EC 2.4.1.92
   GM3 + UDP-N-acetyl-D-galactosamine => GM2 + H+ + UDP  (cytosol)
   Genes: B4GALNT1
   KEGG R05939; MetaNetX MNXR108982 Closed in the default model.

12. MAR00829, EC 2.4.1.62
   GM2 + UDP-galactose => GM1 + H+ + UDP  (cytosol)
   Genes: B3GALT4
   KEGG R05941; MetaNetX MNXR109010

13. MAR00837, EC 2.4.99.4
   CMP-N-acetylneuraminate + GM1 => CMP + GD1a + H+  (cytosol)
   Genes: ST3GAL1 or ST3GAL4 or ST3GAL2
   KEGG R05942; MetaNetX MNXR109023 Closed in the default model.

14. MAR00839, EC 2.4.99.-
   CMP-N-acetylneuraminate + GD1a => CMP + GT1a + H+  (cytosol)
   Genes: ST8SIA5
   KEGG R05943; MetaNetX MNXR109029 Closed in the default model.

15. MAR00854, EC 2.4.99.8
   CMP-N-acetylneuraminate + GT1a => CMP + GQ1b + H+  (cytosol)
   Genes: ST8SIA1
   KEGG R05995; MetaNetX MNXR109325 Closed in the default model.

16. MAR00847, EC 3.2.1.18
   GQ1b + H2O => GT1b + N-acetylneuraminate  (cytosol)
   Genes: NEU2 or NEU3 or NEU4 or NEU1
   KEGG R05996; MetaNetX MNXR109327 Closed in the default model.

17. MAR00845, EC 3.2.1.18
   GT1b + H2O => GD1b + N-acetylneuraminate  (cytosol)
   Genes: NEU2 or NEU3 or NEU4 or NEU1
   KEGG R05998; MetaNetX MNXR109328 Closed in the default model.

18. MAR00844, EC 2.4.99.4
   CMP-N-acetylneuraminate + GD1b => CMP + GT1b + H+  (cytosol)
   Genes: ST3GAL1 or ST3GAL4 or ST3GAL2
   KEGG R05949; MetaNetX MNXR104548 Closed in the default model.

19. MAR00846, EC 2.4.99.-
   CMP-N-acetylneuraminate + GT1b => CMP + GQ1b + H+  (cytosol)
   Genes: ST8SIA5
   KEGG R05950; MetaNetX MNXR109326 Closed in the default model.

20. MAR00848, EC 2.4.99.-
   CMP-N-acetylneuraminate + GT1b => CMP + GQ1balpha + H+  (cytosol)
   Genes: ST6GALNAC6
   KEGG R05951; MetaNetX MNXR104575 Closed in the default model.

21. MAR00853, EC 2.4.99.8
   CMP-N-acetylneuraminate + GD1a => CMP + GT1b + H+  (cytosol)
   Genes: ST8SIA1
   KEGG R06000; MetaNetX MNXR109030 Closed in the default model.

22. MAR00852, EC 2.4.99.8
   CMP-N-acetylneuraminate + GM1 => CMP + GD1b + H+  (cytosol)
   Genes: ST8SIA1
   KEGG R06005; MetaNetX MNXR109024 Closed in the default model.

23. MAR00850, EC 3.2.1.18
   GM2 + H2O => GA2 + N-acetylneuraminate  (cytosol)
   Genes: NEU2 or NEU3 or NEU4 or NEU1
   KEGG R06012; MetaNetX MNXR109013 Closed in the default model.

24. MAR00821, EC 3.2.1.52
   GA2 + H2O => LacCer pool + N-acetylgalactosamine  (cytosol)
   Genes: HEXB or HEXD or HEXA
   KEGG R06001; MetaNetX MNXR108207

25. MAR00849, EC 2.4.99.9
   CMP-N-acetylneuraminate + GA2 => CMP + GM2 + H+  (cytosol)
   Genes: ST6GALNAC2 or ST3GAL5
   KEGG R06007; MetaNetX MNXR109009 Closed in the default model.

26. MAR00851, EC 2.4.99.8
   CMP-N-acetylneuraminate + GM2 => CMP + GD2 + H+  (cytosol)
   Genes: ST8SIA1
   KEGG R06009; MetaNetX MNXR109011 Closed in the default model.

27. MAR00843, EC 2.4.1.62
   GD2 + UDP-galactose => GD1b + H+ + UDP  (cytosol)
   Genes: B3GALT4
   KEGG R05948; MetaNetX MNXR96162

28. MAR00841, EC 2.4.99.8
   CMP-N-acetylneuraminate + GM3 => CMP + GD3 + H+  (cytosol)
   Genes: ST8SIA1
   KEGG R05940; MetaNetX MNXR108981 Closed in the default model.

29. MAR00842, EC 2.4.1.92
   GD3 + UDP-N-acetyl-D-galactosamine => GD2 + H+ + UDP  (cytosol)
   Genes: B4GALNT1
   KEGG R05946; MetaNetX MNXR99981

30. MAR00855, EC 2.4.99.8, 2.4.99.-
   CMP-N-acetylneuraminate + GD3 => CMP + GT3 + H+  (cytosol)
   Genes: ST8SIA5 or ST8SIA1
   KEGG R05947; MetaNetX MNXR109961 Closed in the default model.

31. MAR00819, EC 3.2.1.23
   GA1 + H2O => GA2 + galactose  (cytosol)
   Genes: LCT and GLB1L and GLB1 and TMPPE
   KEGG R05994; MetaNetX MNXR109324

32. MAR00820, EC 2.4.99.9
   CMP-N-acetylneuraminate + GA1 => CMP + GM1 + H+  (cytosol)
   Genes: ST3GAL5
   KEGG R06003; MetaNetX MNXR109022